One subsystem of S1SBMLmodel (stellaprins/Human1_RPE-PR), a genome-scale metabolic model of Homo sapiens: 3 reactions and 4 genes.

1. AMPD1 AMP + H2O --> IMP + Ammonia, EC 3.5.4.6
   AMP + H + H2O -> IMP + Ammonia  (cytosol)
   Genes: AMPD1
   Note: Model Reaction Number: 309
Description: AMP + H2O --> IMP + Ammonia
Recon2 id: AMPDA
Recon2 formula: h2o[c] + h[c] + amp[c] -> nh4[c] + imp[c]
KEGG id: R00181
GENE_LIST: AMPD1
HGNC:468
Gene name: adenosine monophosphate deaminase 1
MitoCarta: FALSE
MitoCarta score: -10.6961
Directionality rationale: NH4 production, Delta G 8.5kJ/mol, KEGG, HumanCyc, Brenda
HPA mRNA level in heart tissue: Not detected
HPA protein level in heart tissue: Low

2. ADSS GTP + IMP + L-Aspartate --> GDP + Orthophosphate + N6-(1,2-Dicarboxyethyl)-AMP, EC 6.3.4.4
   L-Aspartate + GTP + IMP -> N6-(1,2-Dicarboxyethyl)-AMP + GDP + 2 H + Orthophosphate  (cytosol)
   Genes: ADSS2 or ADSS1
   Note: Model Reaction Number: 308
Description: GTP + IMP + L-Aspartate --> GDP + Orthophosphate + N6-(1,2-Dicarboxyethyl)-AMP
Recon2 id: ADSS
Recon2 formula: asp_L[c] + gtp[c] + imp[c] -> 2.0 h[c] + pi[c] + gdp[c] + dcamp[c]
KEGG id: R01135
GENE_LIST: ADSS or ADSSL1
HGNC:292 or HGNC:20093
Gene name: adenylosuccinate synthase
MitoCarta: FALSE
MitoCarta score: -6.8878, -3.5181
Directionality rationale: KEGG, HumanCyc
HPA mRNA level in heart tissue: Low or High
HPA protein level in heart tissue: Not detected or ND

3. ADSL1 N6-(1,2-Dicarboxyethyl)-AMP --> Fumarate + AMP, EC 4.3.2.2
   N6-(1,2-Dicarboxyethyl)-AMP -> AMP + Fumarate  (cytosol)
   Genes: ADSL
   Note: Model Reaction Number: 307
Description: N6-(1,2-Dicarboxyethyl)-AMP --> Fumarate + AMP
Recon2 id: ADSL1
Recon2 formula: dcamp[c] -> amp[c] + fum[c]
KEGG id: R01083
GENE_LIST: ADSL
HGNC:291
Gene name: adenylosuccinate lyase
MitoCarta: FALSE
MitoCarta score: 4.9634
Directionality rationale: KEGG, HumanCyc, Delta G 7.3kJ/mol
HPA mRNA level in heart tissue: Medium
HPA protein level in heart tissue: Medium

Genes: ADSL, ADSS2, ADSS1, AMPD1

Subsystem: Purine Nucleotide Cycle